1120941.3 (emmamglass/ProbioticsAndWomensHealth): Chloroalkane and chloroalkene degradation
Organism: Actinomyces dentalis DSM 19115
3 reactions and 6 genes.
The model file names no subsystems; reactions are grouped by the subsystem or pathway that their identifiers have in BiGG, VMH, KEGG or MetaCyc, so a group may be only a fragment of its pathway.
Identifiers like cbut:ATN24_18575 are KEGG genes, often of other species, which seem to stand in for this genome's matching genes.

reaction | equation | compartment | EC | gene rule | PMID
rxn06926_c: Reduced Ferredoxin:Acetylene Oxidoreductase (Atp-Hydrolysing) | Ethyne + H2O + ATP + H+ + Reducedferredoxin <=> Ethylene + ADP + Phosphate + Oxidizedferredoxin | cytosol | 1.18.6.1 | cbut:ATN24_18575 or rpe:RPE_3190 | -
rxn14089_c: cis-3-Chloro-2-propene-1-ol:NAD+ oxidoreductase | cis-3-Chloro-2-propene-1-ol + NAD <=> cis-3-Chloroallyl aldehyde + NADH + H+ | cytosol | 1.1.1.1 | lli:uc509_1501 or lpj:JDM1_0090 or bll:BLJ_0603 | -
rxn04074_c: ethylene oxide hydrolase | 1,2-Ethanediol => Ethylene oxide + H2O | cytosol | 3.3.2.10 | tbh:Tbon_07320 | -

Genes: cbut:ATN24_18575, rpe:RPE_3190, lli:uc509_1501, lpj:JDM1_0090, bll:BLJ_0603, tbh:Tbon_07320